# Terpenoid backbone biosynthesis - Saccharolobus islandicus HVE10/4
KEGG pathway sih00900
Organism: Saccharolobus islandicus HVE10/4 (Prokaryotes > Archaea > Thermoproteota > Saccharolobus)
The steps and any description are KEGG's general ones. This genome's genes are matched to them by orthology.
Class: Metabolism > Metabolism of terpenoids and polyketides

[C5 isoprenoid biosynthesis, mevalonate pathway (module M00095, complete in this genome)]
Step 1: Acetyl-CoA <=> Acetoacetyl-CoA. 2 Acetyl-CoA <=> CoA + Acetoacetyl-CoA (R00238, EC 2.3.1.9). Catalysed by acetyl-CoA C-acetyltransferase: SiH_0179, SiH_0621, SiH_0622, SiH_2378, SiH_2640, SiH_1553, SiH_2561.
Step 2: Acetoacetyl-CoA + Acetyl-CoA => (S)-3-Hydroxy-3-methylglutaryl-CoA. (S)-3-Hydroxy-3-methylglutaryl-CoA + CoA <=> Acetyl-CoA + H2O + Acetoacetyl-CoA (R01978, EC 2.3.3.10). Catalysed by hydroxymethylglutaryl-CoA synthase: SiH_1554.
Step 3: (S)-3-Hydroxy-3-methylglutaryl-CoA => (R)-Mevalonate. (R)-Mevalonate + CoA + 2 NADP+ <=> (S)-3-Hydroxy-3-methylglutaryl-CoA + 2 NADPH + 2 H+ (R02082, EC 1.1.1.34). Catalysed by hydroxymethylglutaryl-CoA reductase (NADPH): SiH_1551.
Step 4: (R)-Mevalonate => (R)-5-Phosphomevalonate. ATP + (R)-Mevalonate <=> ADP + (R)-5-Phosphomevalonate (R02245, EC 2.7.1.36). Catalysed by mevalonate kinase: SiH_1698.
Step 5: (R)-5-Phosphomevalonate => (R)-5-Diphosphomevalonate. ATP + (R)-5-Phosphomevalonate <=> ADP + (R)-5-Diphosphomevalonate (R03245, EC 2.7.4.2). Catalysed by phosphomevalonate kinase: SiH_2305.
Step 6: (R)-5-Diphosphomevalonate => Isopentenyl diphosphate. ATP + (R)-5-Diphosphomevalonate <=> ADP + Orthophosphate + Isopentenyl diphosphate + CO2 (R01121, EC 4.1.1.33). Catalysed by diphosphomevalonate decarboxylase: SiH_2304.
Step 7: Isopentenyl diphosphate <=> Dimethylallyl diphosphate (R01123, EC 5.3.3.2). Catalysed by isopentenyl-diphosphate Delta-isomerase: SiH_2003.

[C10-C20 isoprenoid biosynthesis, bacteria (module M00364, complete in this genome)]
Step 1: Dimethylallyl diphosphate + Isopentenyl diphosphate => Geranyl diphosphate. Dimethylallyl diphosphate + Isopentenyl diphosphate <=> Diphosphate + Geranyl diphosphate (R01658, EC 2.5.1.1). Catalysed by geranylgeranyl diphosphate synthase, type I: SiH_2004.
Step 2: Geranyl diphosphate + Isopentenyl diphosphate => trans,trans-Farnesyl diphosphate. Geranyl diphosphate + Isopentenyl diphosphate <=> Diphosphate + trans,trans-Farnesyl diphosphate (R02003, EC 2.5.1.10). Catalysed by geranylgeranyl diphosphate synthase, type I: SiH_2004.
Step 3: trans,trans-Farnesyl diphosphate + Isopentenyl diphosphate => Geranylgeranyl diphosphate. trans,trans-Farnesyl diphosphate + Isopentenyl diphosphate <=> Diphosphate + Geranylgeranyl diphosphate (R02061, EC 2.5.1.29). Catalysed by geranylgeranyl diphosphate synthase, type I: SiH_2004.

[C5 isoprenoid biosynthesis, mevalonate pathway, archaea (module M00849, partly present)]
Step 1: Acetyl-CoA <=> Acetoacetyl-CoA. Reaction R00238 (SiH_0179, SiH_0621, SiH_0622, SiH_2378, SiH_2640, SiH_1553, SiH_2561), as in step 1 of module M00095.
Step 2: Acetoacetyl-CoA + Acetyl-CoA => (S)-3-Hydroxy-3-methylglutaryl-CoA. Reaction R01978 (SiH_1554), as in step 2 of module M00095.
Step 3: (S)-3-Hydroxy-3-methylglutaryl-CoA => (R)-Mevalonate. Reaction R02082 (SiH_1551), as in step 3 of module M00095.
Step 4: (R)-Mevalonate => (R)-5-Phosphomevalonate. Reaction R02245 (SiH_1698), as in step 4 of module M00095.
Step 5: (R)-5-Phosphomevalonate => trans-Anhydromevalonate 5-phosphate. Reaction R12894. No gene is listed for this step.
Step 6: trans-Anhydromevalonate 5-phosphate => Isopentenyl phosphate. trans-Anhydromevalonate 5-phosphate <=> Isopentenyl phosphate + CO2 (R12895, EC 4.1.1.126). Catalysed by flavin prenyltransferase: SiH_1643.
Step 7: From the product of step 3: (R)-Mevalonate => (R)-Mevalonate 3-phosphate. Reaction R10779. No gene is listed for this step.
Step 8: (R)-Mevalonate 3-phosphate => (R)-Mevalonate 3,5-bisphosphate. Reaction R10780. No gene is listed for this step.
Step 9: (R)-Mevalonate 3,5-bisphosphate => Isopentenyl phosphate. Reaction R10781. No gene is listed for this step.
Step 10: Isopentenyl phosphate => Isopentenyl diphosphate. ATP + Isopentenyl phosphate <=> ADP + Isopentenyl diphosphate (R10093, EC 2.7.4.26). Catalysed by isopentenyl phosphate kinase: SiH_2002.
Step 11: Isopentenyl diphosphate <=> Dimethylallyl diphosphate. Reaction R01123 (SiH_2003), as in step 7 of module M00095.

[Further reactions]
- Geranylgeranyl diphosphate => all-trans-Hexaprenyl diphosphate. Geranylgeranyl diphosphate + 2 Isopentenyl diphosphate <=> all-trans-Hexaprenyl diphosphate + 2 Diphosphate (R09246, EC 2.5.1.82). Catalysed by hexaprenyl diphosphate synthase: SiH_0146.
- Geranylgeranyl diphosphate => tritrans,heptacis-Undecaprenyl diphosphate. Geranylgeranyl diphosphate + 7 Isopentenyl diphosphate <=> 7 Diphosphate + tritrans,heptacis-Undecaprenyl diphosphate (R09730, EC 2.5.1.89). Catalysed by tritrans,polycis-undecaprenyl-diphosphate synthase [geranylgeranyl-diphosphate specific]: SiH_1921.

[Modules complete in this genome]
- C10-C20 isoprenoid biosynthesis, bacteria (M00364)
- C10-C20 isoprenoid biosynthesis, archaea (M00365)
- C5 isoprenoid biosynthesis, mevalonate pathway (M00095)
